The Consensus Genome-Scale Metabolic Model of Yeast (hongzhonglu/digital_cell_course): Histidine metabolism
Organism: Saccharomyces cerevisiae S288C
12 reactions and 9 genes.

1. ATP phosphoribosyltransferase (r_0225), EC 2.4.2.17
   ATP + PRPP → 5-phosphoribosyl-ATP + diphosphate  (cytoplasm)
   Genes: HIS1 [YER055C]
   KEGG R01071; MetaNetX MNXR96132

2. phosphoribosyl-ATP pyrophosphatase (r_0910), EC 1.1.1.23, 3.5.4.19, 3.6.1.31
   5-phosphoribosyl-ATP + H2O → 1-(5-phosphoribosyl)-5'-AMP + diphosphate + H+  (cytoplasm)
   Genes: HIS4 [YCL030C]
   KEGG R04035; MetaNetX MNXR103155

3. phosphoribosyl-AMP cyclohydrolase (r_0909), EC 1.1.1.23, 3.5.4.19, 3.6.1.31
   1-(5-phosphoribosyl)-5'-AMP + H2O → 1-(5-phospho-D-ribosyl)-5-[(5-phospho-D-ribosylamino)methylideneamino]imidazole-4-carboxamide  (cytoplasm)
   Genes: HIS4 [YCL030C]
   Evidence: PMID 7049842
   KEGG R04037; MetaNetX MNXR103154

4. 1-(5-phosphoribosyl)-5-[(5-phosphoribosylamino)methylideneamino)imidazole-4-carboxamide isomerase (r_0007), EC 5.3.1.16
   1-(5-phospho-D-ribosyl)-5-[(5-phospho-D-ribosylamino)methylideneamino]imidazole-4-carboxamide → 5-[(5-phospho-1-deoxy-D-ribulos-1-ylamino)methylideneamino]-1-(5-phospho-D-ribosyl)imidazole-4-carboxamide  (cytoplasm)
   Genes: HIS6 [YIL020C]
   KEGG R04640; MetaNetX MNXR103169

5. Imidazole-glycerol-3-phosphate synthase (r_0563), EC 2.4.2.-, 4.1.3.-
   5-[(5-phospho-1-deoxy-D-ribulos-1-ylamino)methylideneamino]-1-(5-phospho-D-ribosyl)imidazole-4-carboxamide + L-glutamine → AICAR + D-erythro-1-(imidazol-4-yl)glycerol 3-phosphate + H+ + L-glutamate  (cytoplasm)
   Genes: HIS7 [YBR248C]
   KEGG R04558; MetaNetX MNXR100811

6. imidazoleglycerol-phosphate dehydratase (r_0564), EC 4.2.1.19
   D-erythro-1-(imidazol-4-yl)glycerol 3-phosphate → 3-(imidazol-4-yl)-2-oxopropyl dihydrogen phosphate + H2O  (cytoplasm)
   Genes: HIS3 [YOR202W]
   KEGG R03457; MetaNetX MNXR100813

7. histidinol-phosphate transaminase (r_0538), EC 2.6.1.9
   3-(imidazol-4-yl)-2-oxopropyl dihydrogen phosphate + L-glutamate → 2-oxoglutarate + L-histidinol phosphate  (cytoplasm)
   Genes: HIS5 [YIL116W]
   KEGG R03243; MetaNetX MNXR95852

8. histidinol-phosphatase (r_0537), EC 3.1.3.15
   H2O + L-histidinol phosphate → L-histidinol + phosphate  (cytoplasm)
   Genes: HIS2 [YFR025C]
   KEGG R03013; MetaNetX MNXR100642

9. histidinol dehydrogenase (r_0536), EC 1.1.1.23, 3.5.4.19, 3.6.1.31
   H2O + L-histidinol + 2 NAD → 3 H+ + L-histidine + 2 NADH  (cytoplasm)
   Genes: HIS4 [YCL030C]
   KEGG R01158; MetaNetX MNXR100587

10. hnRNP arginine N-methyltransferase (r_0541), EC 2.1.1.-
   L-histidine + S-adenosyl-L-methionine → H+ + N(pros)-methyl-L-histidine + S-adenosyl-L-homocysteine  (cytoplasm)
   Genes: HMT1 [YBR034C]
   Evidence: PMID 8647869
   KEGG R01159; MetaNetX MNXR141861
   Note: MetaNetX ID curated (PR #220)

11. raffinose invertase (r_4042)
   H2O + raffinose → D-fructose + melibiose  (extracellular)
   Evidence: PMID 4967422
   KEGG R02410; MetaNetX MNXR103420
   Note: model.S(612,2007) curated (PR #222)

12. Imidazole acetaldehyde:NAD+ oxidoreductase (r_4299), EC 1.2.1.3
   H2O + NAD + Imidazole-4-acetaldehyde ⇌ 2 H+ + NADH + Imidazole-4-acetate  (cytoplasm)
   Genes: HFD1 [YMR110C]
   KEGG R04065; MetaNetX MNXR95745
   Note: added after new annotation (PR #142) | model.S(601,3660) curated (PR #222)